Glycine, serine and threonine metabolism in Gardnerella vaginalis
Subsystem of 2702.469 (emmamglass/bacterialvaginosis_interactions), a genome-scale metabolic model of Gardnerella vaginalis. It holds 11 reactions and 12 genes.
The model file names no subsystems; reactions are grouped by the subsystem or pathway that their identifiers have in BiGG, VMH, KEGG or MetaCyc, so a group may be only a fragment of its pathway.
The model names genes by KEGG entries, such as gvh:HMPREF9231_1241. These are probably homologs, not this organism's own genes.

reaction | equation | compartment | EC | gene rule | PMID
Homoserine Dehydrogenase | L-Homoserine + NAD ⇌ L-Aspartate4-semialdehyde + NADH + H+ | cytosol | 1.1.1.3 | gvh:HMPREF9231_1241 | -
Homoserine Dehydrogenase | NADP + L-Homoserine ⇌ NADPH + H+ + L-Aspartate4-semialdehyde | cytosol | 1.1.1.3 | gvh:HMPREF9231_1241 | -
Aspartate-Semialdehyde Dehydrogenase | NADPH + H+ + 4-Phospho-L-aspartate ⇌ NADP + Phosphate + L-Aspartate4-semialdehyde | cytosol | 1.2.1.11 | gvg:HMPREF0421_20040 or kci:CKCE_0405 | -
ATP:L-homoserine O-phosphotransferase | ATP + L-Homoserine → O-Phospho-L-homoserine + ADP + H+ | cytosol | 2.7.1.39 | gvg:HMPREF0421_20316 or gvh:HMPREF9231_1047 | -
O-Phospho-L-homoserine phospho-lyase (adding water) | H2O + O-Phospho-L-homoserine → L-Threonine + Phosphate | cytosol | 4.2.3.1, 4.2.99.2 | gvh:HMPREF9231_0704 | -
Creatine amidinohydrolase | Creatine + H2O → Urea + Sarcosine | cytosol | 3.5.3.3 | bph:Bphy_6284 | -
Aspartate Kinase | ATP + L-Aspartate ⇌ 4-Phospho-L-aspartate + ADP | cytosol | 2.7.2.4 | gvg:HMPREF0421_20042 or blo:BL0493 | -
R09800 | Ectoine + H2O ⇌ (2S)-2-acetamido-4-aminobutanoate | cytosol | 3.5.4.44 | rsq:Rsph17025_3177 | -
L-O-Phosphoserine phosphohydrolase | phosphoserine + H2O → Phosphate + L-Serine | cytosol | 3.1.3.3 | gvg:HMPREF0421_20795 | -
L-Serine Ammonia-Lyase | L-Serine → NH3 + Pyruvate | cytosol | 4.2.1.13, 4.3.1.17, 4.3.1.19 | gvg:HMPREF0421_20456 | -
L-Serine Hydro-Lyase [Adding 1-C-(Indol-3-Yl)Glycerol 3-Phosphate; L-Tryptophan And Glyceraldehyde-3-Phosphate-Forming] | L-Serine + Indoleglycerol phosphate ⇌ H2O + L-Tryptophan + Glyceraldehyde3-phosphate | cytosol | 4.2.1.20 | - | -

Genes: gvh:HMPREF9231_1241, gvg:HMPREF0421_20316, gvh:HMPREF9231_1047, bph:Bphy_6284, gvg:HMPREF0421_20456, gvg:HMPREF0421_20042, blo:BL0493, rsq:Rsph17025_3177, gvh:HMPREF9231_0704, gvg:HMPREF0421_20040, kci:CKCE_0405, gvg:HMPREF0421_20795